Reactions with no subsystem in Mycoplasma agalactiae (strain PG2) (part 2 of 2)
Subsystem of Path2Models BMID000000141876, a genome-scale metabolic model of Mycoplasma agalactiae (strain PG2). It holds 165 reactions and 90 genes.

- L-proline + a peptide <=> a L-prolyl peptide + H2O in the intracellular. MNXR61747_i (EC 3.4.11.5), encoded by MetaCyc_GC0J_76_MONOMER.
- 2 H2O + CTP(3-) <=> H(+) + 2 H(+) + CMP + 2 phosphate in the intracellular. MNXR9881_i (EC 3.6.1.5), no gene assigned.
- H(+) + 2 H(+) + UMP(2-) + 2 phosphate <=> UTP (3-) + 2 H2O in the intracellular. MNXR14429_i (EC 3.1.3.2, 3.6.1.29, 3.6.1.5), no gene assigned.
- double-stranded DNA <=> a 5'-phosphooligonucleotide in the intracellular. MNXR63859_i (EC 3.1.11.5), encoded by MetaCyc_GC0J_867_MONOMER.
- H2O + Asn-tRNA(Asn) <=> 2 H(+) + L-asparagine zwitterion + tRNA(Asn) in the intracellular. MNXR62606_i (EC 3.1.1.29), encoded by MetaCyc_GC0J_866_MONOMER.
- H2O + N-substituted aminoacyl-tRNA <=> an N-substituted amino acid + polynucleotide in the intracellular. MNXR61873_i (EC 3.1.1.29), encoded by MetaCyc_GC0J_866_MONOMER.
- ATP + double-stranded DNA <=> a negatively supercoiled DNA + ADP + phosphate in the intracellular. MNXR61838_i (EC 5.99.1.3), encoded by MetaCyc_GC0J_181_MONOMER or MetaCyc_GC0J_182_MONOMER or MetaCyc_GC0J_628_MONOMER or MetaCyc_GC0J_855_MONOMER.
- a negatively supercoiled DNA <=> a relaxed DNA in the intracellular. MNXR20040_i (EC 5.99.1.2), encoded by MetaCyc_GC0J_181_MONOMER or MetaCyc_GC0J_182_MONOMER or MetaCyc_GC0J_289_MONOMER.
- a 23S rRNA pseudouridine955/2504/2580 <=> a 23S rRNA uridine955/2504/2580 in the intracellular. MNXR21745_i (EC 5.4.99.24), encoded by MetaCyc_GC0J_772_MONOMER or MetaCyc_GC0J_833_MONOMER.
- an insertion sequence element IS30 <=> an insertion sequence IS30 with integrated transposon in the intracellular. MNXR24206_i (EC 2.7.7.-), encoded by MetaCyc_GC0J_24_MONOMER or MetaCyc_GC0J_108_MONOMER or MetaCyc_GC0J_217_MONOMER or MetaCyc_GC0J_370_MONOMER or MetaCyc_GC0J_396_MONOMER or MetaCyc_GC0J_403_MONOMER or MetaCyc_GC0J_483_MONOMER or MetaCyc_GC0J_534_MONOMER or MetaCyc_GC0J_581_MONOMER or MetaCyc_GC0J_590_MONOMER or MetaCyc_GC0J_794_MONOMER or MetaCyc_GC0J_824_MONOMER.
- H(+) + a 1,2-diacylglycerol-3-phosphate + CTP(3-) <=> diphosphate(3-) + a CDP-2,3,4-saturated-diacylglycerol in the intracellular. MNXR63932_i (EC 2.7.7.41), encoded by MetaCyc_GC0J_793_MONOMER.
- 2'-deoxyribonucleoside triphosphate + DNA <=> diphosphate(3-) + DNA in the intracellular. Deoxynucleoside triphosphate:DNA deoxynucleotidyltransferase (EC 2.7.7.31, 2.7.7.49, 2.7.7.7), encoded by MetaCyc_GC0J_2_MONOMER or MetaCyc_GC0J_68_MONOMER or MetaCyc_GC0J_168_MONOMER or MetaCyc_GC0J_781_MONOMER or MetaCyc_GC0J_785_MONOMER.
- H2O + a RNA-DNA hybrid <=> DNA + a nucleoside monophosphate in the intracellular. MNXR61655_i (EC 3.1.26.4), encoded by MetaCyc_GC0J_184_MONOMER or MetaCyc_GC0J_770_MONOMER.
- a tRNA precursor with a 5' extension and a short 3' extension <=> a tRNA precursor with a 5' extension + a nucleoside monophosphate in the intracellular. MNXR38001_i (EC 3.1.13.5), no gene assigned.
- ribonucleoside diphosphate + a tRNA precursor with a 5' extension <=> a tRNA precursor with a 5' extension and a short 3' extension + phosphate in the intracellular. MNXR37999_i (EC 2.7.7.56), no gene assigned.
- a polycistronic tRNA precursor <=> a tRNA precursor with a 5' extension and a short 3' extension + a polycistronic tRNA precursor in the intracellular. MNXR24313_i (EC 3.1.26.12), encoded by MetaCyc_GC0J_193_MONOMER.
- a tRNA precursor with a 5' extension and a long 3' trailer <=> a tRNA precursor with a 5' extension and a short 3' extension + a nucleoside monophosphate in the intracellular. MNXR37998_i (EC 3.1.13.1), encoded by MetaCyc_GC0J_193_MONOMER.
- a tRNA precursor with a 5' extension and a short 3' extension <=> a single-stranded RNA + a tRNA precursor with a short 3' extension in the intracellular. MNXR19665_i (EC 3.1.26.5), encoded by MetaCyc_GC0J_62_MONOMER or MetaCyc_GC0J_193_MONOMER.
- RNase III mRNA processing substrate <=> RNase III processing product mRNA + 2 a single-stranded RNA in the intracellular. MNXR19663_i (EC 3.1.26.3), encoded by MetaCyc_GC0J_193_MONOMER or MetaCyc_GC0J_461_MONOMER.
- RNase E mRNA processing substrate <=> RNase E processing product mRNA + a single-stranded RNA in the intracellular. MNXR24321_i (EC 3.1.26.12), encoded by MetaCyc_GC0J_193_MONOMER.
- RNase E degradation substrate mRNA <=> a single-stranded RNA in the intracellular. MNXR19661_i (EC 3.1.26.12), encoded by MetaCyc_GC0J_193_MONOMER.
- 5S rRNA + 2 a single-stranded RNA <=> 9S rRNA in the intracellular. MNXR24322_i (EC 3.1.26.12), encoded by MetaCyc_GC0J_193_MONOMER.
- a tRNA precursor with a 5' extension <=> a single-stranded RNA + an uncharged tRNA in the intracellular. MNXR24308_i (EC 3.1.26.5), encoded by MetaCyc_GC0J_193_MONOMER.
- RNase G degradation substrate mRNA <=> 2 a single-stranded RNA in the intracellular. MNXR24323_i (EC 3.1.26.12), encoded by MetaCyc_GC0J_193_MONOMER.
- a tRNA precursor with a short 3' extension <=> an uncharged tRNA + a nucleoside monophosphate in the intracellular. MNXR38002_i (EC 3.1.13.5), no gene assigned.
- ribonucleoside diphosphate + an uncharged tRNA <=> a tRNA precursor with a short 3' extension + phosphate in the intracellular. MNXR38000_i (EC 2.7.7.56), no gene assigned.
- a tRNA precursor with a 5' extension and a long 3' trailer <=> a tRNA precursor with a 5' extension + a nucleoside monophosphate in the intracellular. MNXR37944_i (EC 3.1.13.1), encoded by MetaCyc_GC0J_209_MONOMER.
- H2O + a nucleoside monophosphate <=> ribonucleoside + phosphate in the intracellular. 5'-ribonucleotide phosphohydrolase (EC 3.1.3.31, 3.1.3.5), encoded by MetaCyc_GC0J_657_MONOMER.
- RNase R degradation substrate RNA: + H2O <=> a nucleoside monophosphate + a diribonucleotide: in the intracellular. RXN0-7023, encoded by MetaCyc_GC0J_209_MONOMER.
- a nucleoside monophosphate <=> RNase II degradation substrate mRNA in the intracellular. MNXR36848_i (EC 3.1.13.1), encoded by MetaCyc_GC0J_193_MONOMER.
- a polycistronic tRNA precursor <=> a polycistronic tRNA precursor + a tRNA precursor with a 5' extension and a long 3' trailer in the intracellular. MNXR24306_i (EC 3.1.26.12), encoded by MetaCyc_GC0J_193_MONOMER.
- H2O + DNA <=> a double stranded DNA with 5'-terminal phosphate in the intracellular. MNXR61646_i (EC 3.1.21.4, 3.1.21.5), encoded by MetaCyc_GC0J_426_MONOMER.
- diphosphate(3-) + RNA <=> RNA + ribonucleoside triphosphate in the intracellular. MNXR14612_i (EC 2.7.7.48, 2.7.7.6), encoded by MetaCyc_GC0J_685_MONOMER or MetaCyc_GC0J_686_MONOMER.
- RNA + H2O <=> a 3' phosphooligonucleotide + nucleoside 3'-phosphate in the intracellular. MNXR61660_i (EC 3.1.27.1, 3.1.27.5), encoded by MetaCyc_GC0J_193_MONOMER.
- H(+) + 2 phosphate <=> diphosphate(3-) + H2O in the intracellular. diphosphate phosphohydrolase (EC 3.6.1.1), encoded by MetaCyc_GC0J_195_MONOMER.
- H(+) + an apo glycine-cleavage complex H protein + lipoate + ATP <=> diphosphate(3-) + AMP + a [glycine-cleavage complex H protein] N6-lipoyl-L-lysine in the intracellular. MNXR24114_i (EC 2.7.7.63), encoded by MetaCyc_GC0J_8_MONOMER or MetaCyc_GC0J_9_MONOMER or MetaCyc_GC0J_64_MONOMER.
- AMP + a [glycine-cleavage complex H protein] N6-lipoyl-L-lysine <=> an apo glycine-cleavage complex H protein + lipoyl-AMP(1-) in the intracellular. MNXR62758_i (EC 2.7.7.63), encoded by MetaCyc_GC0J_8_MONOMER or MetaCyc_GC0J_9_MONOMER or MetaCyc_GC0J_64_MONOMER.
- AMP + a [lipoyl-carrier protein] N6-lipoyl-L-lysine <=> lipoyl-AMP(1-) + lipoylprotein in the intracellular. MNXR63595_i (EC 2.7.7.63), encoded by MetaCyc_GC0J_8_MONOMER or MetaCyc_GC0J_9_MONOMER or MetaCyc_GC0J_64_MONOMER.
- H2O + a [lipoyl-carrier protein] N6-lipoyl-L-lysine <=> lipoate + lipoylprotein in the intracellular. MNXR62751_i (EC 3.5.1.-), no gene assigned.
- a [lipoyl-carrier protein] N6-lipoyl-L-lysine + glycine cleavage system lipoyl carrier <=> a [glycine-cleavage complex H protein] N6-lipoyl-L-lysine + lipoylprotein in the intracellular. MNXR62752_i (EC 2.3.1.200), no gene assigned.
- a tRNA pseudouridine32 <=> a tRNA uridine32 in the intracellular. MNXR9193_i (EC 5.4.99.28), encoded by MetaCyc_GC0J_772_MONOMER.
- a 23S rRNA pseudouridine2457 <=> a 23S rRNA uridine2457 in the intracellular. MNXR9197_i (EC 5.4.99.20), encoded by MetaCyc_GC0J_772_MONOMER.
- a pseudouridine2605 in 23S rRNA <=> a 23S rRNA uridine2605 in the intracellular. MNXR9199_i (EC 5.4.99.22), encoded by MetaCyc_GC0J_81_MONOMER or MetaCyc_GC0J_772_MONOMER.
- a 23S rRNA pseudouridine2604 <=> a uridine2604 in 23S rRNA in the intracellular. MNXR9198_i (EC 5.4.99.21), encoded by MetaCyc_GC0J_772_MONOMER.
- a 23S rRNA pseudouridine1911/1915/1917 <=> a 23S rRNA uridine1911/1915/1917 in the intracellular. MNXR21744_i (EC 5.4.99.23), encoded by MetaCyc_GC0J_772_MONOMER.
- UMP(2-) + H2O <=> uridine + phosphate in the intracellular. RXN-14025, encoded by MetaCyc_GC0J_657_MONOMER.
- CMP + H2O <=> cytidine + phosphate in the intracellular. RXN-14026, encoded by MetaCyc_GC0J_657_MONOMER.
- (6R)-5,10-methenyltetrahydrofolate + ADP + phosphate <=> (6S)-5-formyltetrahydrofolate(2-) + ATP in the intracellular. MNXR2316_i (EC 6.3.3.2), encoded by MetaCyc_GC0J_639_MONOMER.
- a DNA segment <=> a DNA segment in reverse orientation in the intracellular. MNXR24194_i (EC 5.99.1.-), encoded by MetaCyc_GC0J_614_MONOMER.
- a purine 2'-deoxyribonucleoside: + phosphate <=> purine nucleobase + 2-deoxy-alpha-D-ribose 1-phosphate(2-) in the intracellular. RXN-14029, encoded by MetaCyc_GC0J_442_MONOMER or MetaCyc_GC0J_560_MONOMER.
- purine ribonucleoside + arsenate(2-) <=> ribose-1-arsenate + purine nucleobase in the intracellular. MNXR37677_i (EC 2.4.2.1), encoded by MetaCyc_GC0J_442_MONOMER or MetaCyc_GC0J_560_MONOMER.
- purine ribonucleoside + phosphate <=> alpha-D-ribose 1-phosphate(2-) + purine nucleobase in the intracellular. MNXR37237_i (EC 2.4.2.1), encoded by MetaCyc_GC0J_442_MONOMER or MetaCyc_GC0J_560_MONOMER.
- an AP(apurinic or apyrimidinic) site created by glycosylic bond cleavage <=> AP site removed from DNA in the intracellular. MNXR19648_i (EC 3.1.21.2), encoded by MetaCyc_GC0J_546_MONOMER.
- ethanol + L-glutamine residue <=> an ubiquinol + acetaldehyde in the intracellular. MNXR62271_i (EC 1.1.5.5), encoded by MetaCyc_GC0J_288_MONOMER or MetaCyc_GC0J_451_MONOMER or MetaCyc_GC0J_456_MONOMER.
- L-glutamine residue + sn-glycerol 3-phosphate(2-) <=> an ubiquinol + glycerone phosphate in the intracellular. MNXR63900_i (EC 1.1.5.3), encoded by MetaCyc_GC0J_53_MONOMER.
- Ubiquinone-8 + sn-glycerol 3-phosphate(2-) <=> ubiquinol-8 + glycerone phosphate in the intracellular. MNXR55516_i (EC 1.1.5.3, 1.1.99.5), encoded by MetaCyc_GC0J_53_MONOMER.
- glycerone phosphate + an electron-transfer-related quinol <=> an electron-transfer-related quinone + sn-glycerol 3-phosphate(2-) in the intracellular. MNXR49865_i (EC 1.1.5.3), encoded by MetaCyc_GC0J_53_MONOMER.
- pyruvate + an electron-transfer-related quinol <=> an electron-transfer-related quinone + (R)-lactate in the intracellular. MNXR49244_i (EC 1.1.5.-), encoded by MetaCyc_GC0J_154_MONOMER.
- 2 H(+) + 2 a reduced cytochrome c-553 + pyruvate <=> 2 an oxidized cytochrome c-553 + (R)-lactate in the intracellular. MNXR61446_i (EC 1.1.2.5), encoded by MetaCyc_GC0J_154_MONOMER.
- sn-glycerol 1-phosphate(2-) + a diacylglycerol prolipoprotein <=> a prolipoprotein + sn-glycerol 3-phosphate(2-) in the intracellular. MNXR63856_i, encoded by MetaCyc_GC0J_97_MONOMER.
- 4-fluoro-L-threonine zwitterion + acetaldehyde <=> L-threonine zwitterion + fluoroacetaldehyde in the intracellular. fluoroacetaldehyde:L-threonine aldehydetransferase (EC 2.2.1.8), no gene assigned.
- 2-amino-3-hydroxybutanoic acid <=> glycine + acetaldehyde in the intracellular. MNXR63891_i (EC 4.1.2.5), encoded by MetaCyc_GC0J_75_MONOMER.
- DNA combined with exogenous DNA to form a recombinational junction <=> resolution of recombinational junction formation of two intact strands in the intracellular. MNXR19655_i (EC 3.1.22.4), encoded by MetaCyc_GC0J_439_MONOMER.
- single-stranded DNA <=> a short RNA Segment in the intracellular. MNXR63873_i (EC 2.7.7.-), encoded by MetaCyc_GC0J_280_MONOMER.
- ADP + single-stranded DNA + phosphate <=> a supercoiled duplex DNA + ATP in the intracellular. MNXR63871_i, encoded by MetaCyc_GC0J_255_MONOMER.
- a tRNA pseudouridine38-40 <=> a tRNA uridine38-40 in the intracellular. MNXR48354_i (EC 5.4.99.12), encoded by MetaCyc_GC0J_243_MONOMER.
- AMP + RNase II substrate with no poly-A tail <=> RNase II poly-A substrate mRNA in the intracellular. MNXR24324_i (EC 3.1.13.1), encoded by MetaCyc_GC0J_193_MONOMER.
- acetoacetate + butanoyl-CoA <=> butyrate + acetoacetyl-CoA in the intracellular. MNXR61623_i (EC 2.8.3.9), no gene assigned.
- H2O + dADP + an oxidized NrdH glutaredoxin-like protein <=> ADP + a reduced NrdH glutaredoxin-like protein in the intracellular. MNXR63987_i (EC 1.17.4.-), no gene assigned.
- H2O + dATP + an oxidized flavodoxin <=> ATP + a reduced flavodoxin in the intracellular. MNXR24365_i, no gene assigned.
- 1-palmitoyl-sn-glycerol 3-phosphate + a palmitoyl-[acp] <=> dipalmitoyl phosphatidate + holo-[acyl-carrier protein] in the intracellular. MNXR38007_i (EC 2.3.1.51), no gene assigned.
- a 1,2-diacylglycerol-3-phosphate + holo-[acyl-carrier protein] <=> 1-acyl-sn-glycerol 3-phosphate + acyl-[acyl-carrier protein] in the intracellular. acyl-ACP:1-acyl-sn-glycerol-3-phosphate 2-O-acyltransferase (EC 2.3.1.51), encoded by MetaCyc_GC0J_836_MONOMER.
- a 1,2-diacylglycerol-3-phosphate + holo-[acyl-carrier protein] <=> 1-acyl-sn-glycerol 3-phosphate + a 2,3,4-saturated fatty acyl-[acp] in the intracellular. MNXR63931_i (EC 2.3.1.51), no gene assigned.
- succinate(2-) + a menaquinone <=> a menaquinol + fumarate(2-) in the intracellular. MNXR52112_i (EC 1.3.5.4), no gene assigned.
- glycine + L-tyrosine zwitterion + L-aspartate(1-) + L-lysinium(1+) + L-threonine zwitterion + L-isoleucine zwitterion + L-leucine zwitterion + L-valine zwitterion + L-argininium(1+) + L-asparagine zwitterion + glutamate(1-) + L-glutamine zwitterion + L-proline + L-histidine zwitterion + L-alanine zwitterion + L-serine + L-cysteine zwitterion + L-methionine zwitterion + L-phenylalanine + L-tryptophan zwitterion + AMP + GMP(3-) + CMP + UMP(2-) + dAMP + dGMP(2-) + dCMP(2-) + dTMP + glycogen + ATP => ADP + phosphate + biomass in the biomass. BIOMASS_REACTION, no gene assigned.
- pyruvate + AH2 <=> (S)-lactate + an oxidized electron acceptor in the intracellular. MNXR62000_i, encoded by MetaCyc_GC0J_538_MONOMER.
- (S)-lactate + 2 ferricytochrome c <=> 2 a reduced c-type cytochrome + pyruvate in the intracellular. MNXR61999_i (EC 1.1.2.3), encoded by MetaCyc_GC0J_538_MONOMER.
- ATP + protein polypeptide chain <=> a phosphoprotein + ADP in the intracellular. ATP:protein phosphotransferase (EC 2.7.1.13, 2.7.11.1, 2.7.11.10, 2.7.11.11, 2.7.11.12, 2.7.11.13, 2.7.11.17, 2.7.11.21, 2.7.11.22, 2.7.11.24, 2.7.11.25, 2.7.11.30, 2.7.11.8, 2.7.11.9, 2.7.12.1, 2.7.12.2), encoded by MetaCyc_GC0J_96_MONOMER or MetaCyc_GC0J_213_MONOMER.
- H2O + a phosphoprotein <=> protein polypeptide chain + phosphate in the intracellular. Phosphoprotein phosphohydrolase (EC 3.1.3.16), encoded by MetaCyc_GC0J_212_MONOMER.